One subsystem of Path2Models BMID000000141175, a genome-scale metabolic model of Listeria seeligeri serovar 1/2b (strain ATCC 35967 / DSM 20751 / CIP 100100 / SLCC 3954): 23 reactions and 25 genes.
The model assigns no subsystems; reactions are grouped by the KEGG pathway of their KEGG reaction, so a group may be only a fragment of its pathway. Arrows are two-way because the pipeline did not curate directions.

reaction | equation | compartment | EC | gene rule | PMID
sn-Glycero-3-phosphoethanolamine glycerophosphohydrolase | H2O + sn-glycero-3-phosphoethanolamine zwitterion ⇌ H(+) + ethanolamine + sn-glycerol 3-phosphate(2-) | intracellular | 3.1.4.2, 3.1.4.46 | LSE_RS02640 or LSE_RS06010 | -
ethanolamine ammonia-lyase (acetaldehyde-forming) | NH4(+) + acetaldehyde ⇌ ethanolamine | intracellular | 4.3.1.7 | eutA or LSE_RS05270 or eutC | -
acyl-CoA:sn-glycerol-3-phosphate 1-O-acyltransferase | CoA + 1-acyl-sn-glycerol 3-phosphate ⇌ acyl-CoA + sn-glycerol 3-phosphate(2-) | intracellular | 2.3.1.15 | plsY or plsX or MetaCyc_GI10_1226_MONOMER | -
acyl-CoA:1-acyl-sn-glycerol-3-phosphate 2-O-acyltransferase | a 1,2-diacylglycerol-3-phosphate + CoA ⇌ 1-acyl-sn-glycerol 3-phosphate + acyl-CoA | intracellular | 2.3.1.51 | LSE_RS07790 or MetaCyc_GI10_1591_MONOMER | -
Phosphatidylglycerol cholinephosphohydrolase | H2O + sn-glycerol 3-phosphate(2-) ⇌ H(+) + 1,2-diacyl-sn-glycerol + sn-glycerol 3-phosphate(2-) | intracellular | 3.1.4.3 | LSE_RS00930 | -
ATP:1,2-diacylglycerol 3-phosphotransferase | H(+) + a 1,2-diacylglycerol-3-phosphate + ADP ⇌ ATP + 1,2-diacyl-sn-glycerol | intracellular | 2.7.1.107 | LSE_RS06865 | -
Phosphatidylcholine cholinephosphohydrolase | H(+) + choline phosphate + 1,2-diacyl-sn-glycerol ⇌ a 1,2-diacyl-sn-glycero-3-phosphocholine + H2O | intracellular | 3.1.4.3 | LSE_RS00930 or MetaCyc_GI10_190_MONOMER | -
Phosphatidylcholine 1-acylhydrolase | H(+) + 2-acylglycerophosphocholine + fatty acid anion ⇌ H(+) + a 1,2-diacyl-sn-glycero-3-phosphocholine + H2O | intracellular | 3.1.1.32 | - | -
Phosphatidylcholine 2-acylhydrolase | H(+) + fatty acid anion + 1-acylglycerophosphocholine ⇌ H(+) + a 1,2-diacyl-sn-glycero-3-phosphocholine + H2O | intracellular | 3.1.1.4 | - | -
Phosphatidylcholine phosphatidohydrolase | H(+) + a 1,2-diacylglycerol-3-phosphate + choline ⇌ a 1,2-diacyl-sn-glycero-3-phosphocholine + H2O | intracellular | 3.1.4.4 | - | -
Phosphatidylethanolamine ethanolaminephosphohydrolase | H2O + sn-glycero-3-phosphoethanolamine zwitterion ⇌ phosphoethanolamine + 1,2-diacyl-sn-glycerol | intracellular | 3.1.4.3 | LSE_RS00930 | -
1,2-diacyl-sn-glycerol 3-phosphate phosphohydrolase | 1,2-diacyl-sn-glycerol + phosphate ⇌ a 1,2-diacylglycerol-3-phosphate + H2O | intracellular | 3.1.3.4, 3.1.3.81 | LSE_RS06865 | -
CTP:phosphatidate cytidyltransferase | H(+) + diphosphate(3-) + a CDP-diacylglycerol ⇌ H(+) + a 1,2-diacylglycerol-3-phosphate + CTP(3-) | intracellular | 2.7.7.41 | LSE_RS06125 or MetaCyc_GI10_1255_MONOMER | -
CTP:1,2-diacyl-sn-glycerol 3-phosphotransferase | H(+) + a 1,2-diacylglycerol-3-phosphate + CDP ⇌ 1,2-diacyl-sn-glycerol + CTP(3-) | intracellular | 2.7.1.174 | LSE_RS06865 | -
CTP:sn-glycerol-3-phosphate cytidylyltransferase | H(+) + diphosphate(3-) + CDP-glycerol(2-) ⇌ H(+) + CTP(3-) + sn-glycerol 3-phosphate(2-) | intracellular | 2.7.7.39 | tagD or MetaCyc_GI10_1001_MONOMER | -
sn-Glycerol-3-phosphate:NAD+ 2-oxidoreductase | H(+) + NADH(2-) + glycerone phosphate ⇌ sn-glycerol 3-phosphate(2-) + NAD(+) | intracellular | 1.1.1.261, 1.1.1.8, 1.1.1.94 | LSE_RS09680 | -
sn-Glycerol-3-phosphate:NADP+ 2-oxidoreductase | H(+) + NADPH + glycerone phosphate ⇌ NADP(+) + sn-glycerol 3-phosphate(2-) | intracellular | 1.1.1.261, 1.1.1.94 | LSE_RS09680 or MetaCyc_GI10_1973_MONOMER | -
sn-Glycerol-3-phosphate:(acceptor) 2-oxidoreductase | H(+) + sn-glycerol 3-phosphate(2-) + FAD ⇌ H(+) + FADH2 + glycerone phosphate | intracellular | 1.1.5.3, 1.1.99.5 | LSE_RS06015 | -
sn-Glycero-3-phosphocholine glycerophosphohydrolase | H2O + L-alpha-glycerophosphocholine ⇌ H(+) + sn-glycerol 3-phosphate(2-) + choline | intracellular | 3.1.4.2, 3.1.4.46 | LSE_RS02640 or LSE_RS06010 | -
CDP-diacylglycerol:sn-glycerol-3-phosphate 3-phosphatidyltransferase | H(+) + CMP + 3-(3-sn-phosphatidyl)-sn-glycerol 1-phosphate ⇌ a CDP-diacylglycerol + sn-glycerol 3-phosphate(2-) | intracellular | 2.7.8.5 | pgsA or MetaCyc_GI10_1336_MONOMER | -
CDP-diacylglycerol:phosphatidylglycerol 3-phosphatidyltransferase | H(+) + CMP + a cardiolipin ⇌ a CDP-diacylglycerol + sn-glycerol 3-phosphate(2-) | intracellular | 2.7.8.-, 2.7.8.5 | cls or cls or MetaCyc_GI10_8_MONOMER or MetaCyc_GI10_2480_MONOMER | -
R07390 | alditol + a cardiolipin ⇌ 2 sn-glycerol 3-phosphate(2-) | intracellular | 2.7.8.- | cls or cls or MetaCyc_GI10_8_MONOMER or MetaCyc_GI10_2480_MONOMER | -
Phosphatidylglycerophosphate phosphohydrolase | H2O + 3-(3-sn-phosphatidyl)-sn-glycerol 1-phosphate ⇌ sn-glycerol 3-phosphate(2-) + phosphate | intracellular | 3.1.3.27 | - | -

Subsystem: Glycerophospholipid metabolism